D-Amino acid metabolism - Pseudoalteromonas sp. SM9913
KEGG pathway psm00470
Organism: Pseudoalteromonas sp. SM9913 (Prokaryotes > Bacteria > other Gammaproteobacteria > Pseudoalteromonas)
The steps and any description are KEGG's general ones. This genome's genes are matched to them by orthology.
Class: Metabolism > Metabolism of other amino acids

Reactions:
L-Arginine <=> D-Arginine (R00567, EC 5.1.1.10). Catalysed by amino-acid racemase: PSM_A0877.
L-Alanine <=> D-Alanine (R00401, EC 5.1.1.1). Catalysed by alanine racemase: PSM_A0622.
D-Alanine => D-Alanyl-D-alanine. ATP + 2 D-Alanine <=> ADP + Orthophosphate + D-Alanyl-D-alanine (R01150, EC 6.3.2.4). Catalysed by D-alanine-D-alanine ligase: ddlB (PSM_A0503).
L-Glutamine <=> D-Glutamine (R00579, EC 5.1.1.10). Catalysed by amino-acid racemase: PSM_A0877.
D-Glutamine => D-Glutamate. D-Glutamine + H2O <=> D-Glutamate + Ammonia (R01579, EC 3.5.1.2). Catalysed by glutaminase: PSM_A0751.
D-Glutamate => UDP-N-acetylmuramoyl-L-alanyl-D-glutamate. ATP + UDP-N-acetylmuramoyl-L-alanine + D-Glutamate <=> ADP + Orthophosphate + UDP-N-acetylmuramoyl-L-alanyl-D-glutamate (R02783, EC 6.3.2.9). Catalysed by UDP-N-acetylmuramoylalanine--D-glutamate ligase: PSM_A0499.
L-Glutamate <=> D-Glutamate (R00260, EC 5.1.1.3). Catalysed by glutamate racemase: PSM_A0748.
L-Serine <=> D-Serine (R00589, EC 5.1.1.10). Catalysed by amino-acid racemase: PSM_A0877.
L-Ornithine <=> D-Ornithine (R00672, EC 5.1.1.10). Catalysed by amino-acid racemase: PSM_A0877.
L-Cysteine <=> D-Cysteine (R00903, EC 5.1.1.10). Catalysed by amino-acid racemase: PSM_A0877.
LL-2,6-Diaminoheptanedioate <=> meso-2,6-Diaminoheptanedioate (R02735, EC 5.1.1.7). Catalysed by diaminopimelate epimerase: dapF (PSM_A0097).
meso-2,6-Diaminoheptanedioate => L-Lysine. meso-2,6-Diaminoheptanedioate <=> L-Lysine + CO2 (R00451, EC 4.1.1.20). Catalysed by diaminopimelate decarboxylase: lysA (PSM_A0098), dcdA (PSM_A0195).
L-Lysine <=> D-Lysine (R00460, EC 5.1.1.10). Catalysed by amino-acid racemase: PSM_A0877.
